# Cardiolipin Biosynthesis CL(11:0/13:0/i-17:0/19:0) (SMP0183860)

Organism: Homo sapiens
Category: Metabolite Pathway / Metabolic

## Description
Cardiolipin (CL) is an important component of the inner mitochondrial membrane where it constitutes about 20% of the total lipid composition. It is essential for the optimal function of numerous enzymes that are involved in mitochondrial energy metabolism (Wikipedia). Cardiolipin biosynthesis occurs mainly in the mitochondria, but there also exists an alternative synthesis route for CDP-diacylglycerol that takes place in the endoplasmic reticulum. This second route may supplement this pathway. All membrane-localized enzymes are coloured dark green in the image. First, dihydroxyacetone phosphate (or glycerone phosphate) from glycolysis is used by the cytosolic enzyme glycerol-3-phosphate dehydrogenase [NAD(+)] to synthesize sn-glycerol 3-phosphate. Second, the mitochondrial outer membrane enzyme glycerol-3-phosphate acyltransferase esterifies an acyl-group to the sn-1 position of sn-glycerol 3-phosphate to form 1-acyl-sn-glycerol 3-phosphate (lysophosphatidic acid or LPA). Third, the enzyme 1-acyl-sn-glycerol-3-phosphate acyltransferase converts LPA into phosphatidic acid (PA or 1,2-diacyl-sn-glycerol 3-phosphate) by esterifying an acyl-group to the sn-2 position of the glycerol backbone. PA is then transferred to the inner mitochondrial membrane to continue cardiolipin synthesis. Fourth, magnesium-dependent phosphatidate cytidylyltransferase catalyzes the conversion of PA into CDP-diacylglycerol. Fifth, CDP-diacylglycerol--glycerol-3-phosphate 3-phosphatidyltransferase synthesizes phosphatidylglycerophosphate (PGP). Sixth, phosphatidylglycerophosphatase and protein-tyrosine phosphatase dephosphorylates PGP to form phosphatidylglycerol (PG). Last, cardiolipin synthase catalyzes the synthesis of cardiolipin by transferring a phosphatidyl group from a second CDP-diacylglycerol to PG. It requires a divalent metal cation cofactor.

## References
PMID 16678169, PMID 21173190, PMID 22409430, PMID 18238778, PMID 16460752, PMID 24549054, PMID 7772607, PMID 14702039, PMID 17974005